Lactobacillus reuteri DSM 20016 (Tjmoutinho/Lactobacillus): Inositol phosphate metabolism
Organism: Limosilactobacillus reuteri subsp. reuteri JCM 1112 = DSM 20016
3 reactions and 2 genes.
The model file names no subsystems; reactions are grouped by the subsystem or pathway that their identifiers have in BiGG, VMH, KEGG or MetaCyc, so a group may be only a fragment of its pathway.

1. 1D-myo-Inositol 1-phosphate phosphohydrolase (rxn00881_c), EC 3.1.3.25
   H2O + Inositol 1-phosphate → Phosphate + L-Inositol  (cytosol)
   Genes: 557436_._17_._peg_._708

2. 1D-myo-Inositol 4-phosphate phosphohydrolase (rxn00882_c), EC 3.1.3.25
   H2O + Inositol 4-phosphate → Phosphate + L-Inositol  (cytosol)
   Genes: 557436_._17_._peg_._708

3. 3D-(3,5/4)-Trihydroxycyclohexane-1,2-dione acylhydrolase (decyclizing) (rxn12147_c), EC 3.7.1.-, 3.7.1.22
   H2O + DKDI → H+ + 5-Deoxy glucuronic acid  (cytosol)
   Genes: 557436_._17_._peg_._637